One subsystem of CFT073 (PaulineGHG/aucomana), a genome-scale metabolic model of an organism or community that the file does not name: 8 reactions and 28 genes.

1. Fumarate hydratase class II
   (S)-malate ⇌ H2O + fumarate  (cytosol)
   Genes: (c2003) or (c2004) or (c5127)

2. Succinate dehydrogenase flavoprotein subunit
   an electron-transfer quinone + succinate ⇌ an electron-transfer quinol + fumarate  (cytosol)
   Genes: (c5241) or (c5242) or (c0802) or (c0801) or (c0131) or (c0798) or (c5239) or (c0800) or (c5240)

3. NAD-dependent malic enzyme
   (S)-malate + NAD+ ⇌ oxaloacetate + NADH + H+  (cytosol)
   Genes: (c2751) or (c0885) or (c4396) or (c1912) or (c3991)

4. Citrate synthase
   acetyl-CoA + H2O + oxaloacetate → citrate + CoA + H+  (cytosol)
   Genes: (c0452) or (c0796) or (c0797)

5. Aconitate hydratase 2
   citrate ⇌ cis-aconitate + H2O  (cytosol)
   Genes: (c0848) or (c1745) or (c0147)

6. cis-aconitate hydratase
   cis-aconitate + H2O ⇌ D-threo-isocitrate  (cytosol)
   Genes: (c0848) or (c1745) or (c0147)

7. Isocitrate dehydrogenase (NADP)
   D-threo-isocitrate + NADP+ ⇌ 2-oxoglutarate + CO2 + NADPH  (cytosol)
   Genes: c1517

8. Succinyl-CoA synthetase
   succinate + CoA + ATP ⇌ succinyl-CoA + ADP + phosphate  (cytosol)
   Genes: (c0805) or (c0806) or (c5036) or (c5037) or (c5037 and c0806)

Genes: c0848, c1745, c0147, c0452, c0796, c0797, c2003, c2004, c5127, c1517, c2751, c0885, c4396, c1912, c3991, c5241, c5242, c0802, c0801, c0131, c0798, c5239, c0800, c5240, c0805, c0806, c5036, c5037

Subsystem: TCA cycle V (2-oxoglutarate synthase)